D-galacturonate degradation I in Enterobacter hormaechei
Subsystem of Enterobacter-Hormaechei (paromita98/RECONSTRUCTION-OF-GENOME-SCALE-METABOLIC-MODEL), a genome-scale metabolic model of Enterobacter hormaechei. It holds 11 reactions and 8 genes.

1. D-glucuronate aldose-ketose-isomerase, EC 5.3.1.12
   Glucuronate <-> D-Fructuronate  (cytosol)
   Genes: NZ_CP035385_1_4162178_4160772
   KEGG R01482; MetaNetX MNXR100468

2. D-glucuronate aldose-ketose-isomerase, EC 5.3.1.12
   beta-D-Glucuronic acid <-> D-Fructuronate  (cytosol)
   Genes: NZ_CP035385_1_4162178_4160772

3. D-altronate hydro-lyase (2-dehydro-3-deoxy-D-gluconate-forming), EC 4.2.1.7
   D-Altronate -> H2O + 2-keto-3-deoxygluconate  (cytosol)
   Genes: NZ_CP035385_1_4160742_4159264 or NZ_CP035385_1_4186079_4187608
   MetaNetX MNXR95791

4. ATP:2-dehydro-3-deoxy-D-gluconate 6-phosphotransferase, EC 2.7.1.178, 2.7.1.45
   ATP + 2-keto-3-deoxygluconate -> H+ + ADP + 2-Keto-3-deoxy-6-phosphogluconate  (cytosol)
   Genes: NZ_CP035385_1_4577195_4578121
   MetaNetX MNXR97216

5. 2-dehydro-3-deoxy-D-gluconate-6-phosphate D-glyceraldehyde-3-phosphate-lyase, EC 4.1.2.55, 4.1.2.14
   2-Keto-3-deoxy-6-phosphogluconate <-> Pyruvate + Glyceraldehyde3-phosphate  (cytosol)
   Genes: NZ_CP035385_1_2836619_2835984
   KEGG R05605; MetaNetX MNXR97897

6. 2-dehydro-3-deoxy-D-galactonate-6-phosphate D-glyceraldehyde-3-phosphate-lyase (pyruvate-forming), EC 4.1.2.55, 4.1.2.21
   2-Dehydro-3-deoxy-D-galactonate 6-phosphate <-> Pyruvate + Glyceraldehyde3-phosphate  (cytosol)
   Genes: NZ_CP035385_1_12122_12736 or NZ_CP035385_1_2836619_2835984
   KEGG R01064; MetaNetX MNXR97220

7. D-4-Hydroxy-2-oxoglutarate glyoxylate-lyase, EC 4.1.2.55, 4.1.2.14
   (2R)-2-hydroxy-4-oxopentanedioate <-> Pyruvate + Glyoxalate  (cytosol)
   Genes: NZ_CP035385_1_2836616_2835981

8. ATP:2-dehydro-3-deoxy-D-gluconate 6-phosphotransferase, EC 2.7.1.178, 2.7.1.45
   ATP + 2-keto-3-deoxygluconate -> H+ + ADP + 2-Dehydro-3-deoxy-D-galactonate 6-phosphate  (cytosol)
   Genes: NZ_CP035385_1_4577195_4578121

9. D-Galacturonate aldose-ketose-isomerase, EC 5.3.1.12
   D-Galacturonate <-> D-Tagaturonate  (cytosol)
   Genes: NZ_CP035385_1_4162178_4160772
   KEGG R01983; MetaNetX MNXR100469

10. D-Altronate:NAD+ 3-oxidoreductase, EC 1.1.1.58
   NAD + D-Altronate <-> H+ + NADH + D-Tagaturonate  (cytosol)
   Genes: NZ_CP035385_1_2344366_2345814
   KEGG R02555; MetaNetX MNXR104710

11. D-Galacturonate aldose-ketose-isomerase, EC 5.3.1.12
   galacturonate <-> D-Tagaturonate  (cytosol)
   Genes: NZ_CP035385_1_4162178_4160772